A KEGG organism pathway
Organism: Altererythrobacter sp. BO-6 (Prokaryotes > Bacteria > Alphaproteobacteria > Altererythrobacter)
Genes are placed on KEGG's reference pathway by orthology. The organism may not use every step.

Reactions
- UDP-glucose <=> UDP-glucuronate. UDP-glucose + H2O + 2 NAD+ <=> UDP-glucuronate + 2 NADH + 2 H+ (R00286, EC 1.1.1.22). Catalysed by UDPglucose 6-dehydrogenase: G6N82_08975, G6N82_08990.
- D-Glucose 1-phosphate => UDP-glucose. UTP + D-Glucose 1-phosphate <=> Diphosphate + UDP-glucose (R00289, EC 2.7.7.9). Catalysed by UTP--glucose-1-phosphate uridylyltransferase: galU (G6N82_08020).
- D-Xylose => D-Xylonolactone. D-Xylose + NAD+ <=> D-Xylonolactone + NADH + H+ (R01429, EC 1.1.1.175). Catalysed by D-xylose 1-dehydrogenase: G6N82_04635.
- D-Ribulose 5-phosphate <=> D-Xylulose 5-phosphate (R01529, EC 5.1.3.1). Catalysed by ribulose-phosphate 3-epimerase: G6N82_08225.

The pathway described above: Pentose and glucuronate interconversions - Altererythrobacter sp. BO-6
KEGG pathway alh00040
Class: Metabolism > Carbohydrate metabolism
